AGORA2 Streptococcus mutans TCI 116: Glycerophospholipid metabolism
Organism: Streptococcus mutans TCI 116
128 reactions and 37 genes.

1. 14-methyl-hexa-decanoyl-ACP[acyl-carrier-protein] transferase (AIHPDCOATA), EC 2.3.1.180
   14-methyl-hexa-decanoyl-ACP + Coenzyme A <-> acyl carrier protein + fa12coa,Anteiso-C17:0 CoA Anteisoheptadecanoyl-CoA  (cytosol)
   Genes: WP_002268090.1 or K5W_RS0107900 or K5W_RS0106070 or K5W_RS0106110

2. 2-methylbutanoyl-CoA[acyl-carrier-protein] transferase (2MBCOATA), EC 2.3.1.180
   2-methylbutanoyl-CoA(4-) + acyl carrier protein <-> 2-methylbutanoyl-ACP,2-methylbutyryl-ACP + Coenzyme A  (cytosol)
   Genes: K5W_RS0107900 or K5W_RS0106070 or K5W_RS0106110 or WP_002268090.1

3. 12-methyl-tetra-decanoyl-ACP[acyl-carrier-protein] transferase (AIPDCOATA), EC 2.3.1.180
   12-methyl-tetra-decanoyl-ACP + Coenzyme A <-> acyl carrier protein + fa4coa,Anteiso-C15:0 CoA Anteisopentadecanoyl-CoA  (cytosol)
   Genes: K5W_RS0107900 or K5W_RS0106110 or K5W_RS0106070 or WP_002268090.1

4. 2-methylpropionyl-CoA[acyl-carrier-protein] transferase (IBCOATA), EC 2.3.1.180
   acyl carrier protein + isobutyryl-CoA(4-) <-> 2-methylpropionyl-ACP,isobutyryl-ACP + Coenzyme A  (cytosol)
   Genes: K5W_RS0107900 or K5W_RS0106070 or K5W_RS0106110 or WP_002268090.1

5. 14-methyl-pentadecanoyl-ACP[acyl-carrier-protein] transferase (IHDCOATA), EC 2.3.1.180
   14-methyl-pentadecanoyl-ACP + Coenzyme A <-> acyl carrier protein + fa6coa,Iso-C16:0 CoA Isohexadecanoyl-CoA  (cytosol)
   Genes: WP_002268090.1 or K5W_RS0106070 or K5W_RS0106110 or K5W_RS0107900

6. 15-methyl-hexa-decanoyl-ACP[acyl-carrier-protein] transferase (IHPDCOATA), EC 2.3.1.180
   15-methyl-hexa-decanoyl-ACP + Coenzyme A <-> acyl carrier protein + fa11coa, Iso-C17:0 CoA Isoheptadecanoyl-CoA  (cytosol)
   Genes: WP_002268090.1 or K5W_RS0106110 or K5W_RS0106070 or K5W_RS0107900

7. 13-methyl-tetra-decanoyl-ACP[acyl-carrier-protein] transferase (IPDCOATA), EC 2.3.1.180
   13-methyl-tetra-decanoyl-ACP + Coenzyme A <-> acyl carrier protein + fa3coa,Iso-C15:0 CoA Isopentadecanoyl-CoA  (cytosol)
   Genes: K5W_RS0107900 or K5W_RS0106110 or K5W_RS0106070 or WP_002268090.1

8. 12-methyl-tridecanoyl-ACP[acyl-carrier-protein] transferase (ITDCOATA), EC 2.3.1.180
   12-methyl-tridecanoyl-ACP + Coenzyme A <-> acyl carrier protein + fa1coa,Iso-C14:0 CoA Isotetradecanoyl-CoA  (cytosol)
   Genes: WP_002268090.1 or K5W_RS0106070 or K5W_RS0106110 or K5W_RS0107900

9. 3-methylbutanoyl-CoA[acyl-carrier-protein] transferase (IVCOATA), EC 2.3.1.180
   acyl carrier protein + Isovaleryl-CoA <-> 3-methylbutanoyl-ACP,isovaleryl-ACP + Coenzyme A  (cytosol)
   Genes: K5W_RS0106070 or K5W_RS0106110 or K5W_RS0107900 or WP_002268090.1

10. hexadecanoyl-ACP[acyl-carrier-protein] transferase (PMTCOATA), EC 2.3.1.180
   Coenzyme A + Palmitoyl-ACP (n-C16:0ACP) <-> acyl carrier protein + Palmitoyl-CoA (n-C16:0CoA)  (cytosol)
   Genes: WP_002268090.1 or K5W_RS0106070 or K5W_RS0106110 or K5W_RS0107900

11. stearyl-ACP[acyl-carrier-protein] transferase (STCOATA), EC 2.3.1.180
   Coenzyme A + Octadecanoyl-ACP (n-C18:0ACP) <-> acyl carrier protein + Stearoyl-CoA (n-C18:0CoA)  (cytosol)
   Genes: WP_002268090.1 or K5W_RS0107900 or K5W_RS0106110 or K5W_RS0106070

12. tetradecanoyl-ACP[acyl-carrier-protein] transferase (TDCOATA), EC 2.3.1.180
   Coenzyme A + Myristoyl-ACP (n-C14:0ACP) <-> acyl carrier protein + Tetradecanoyl-CoA (n-C14:0CoA)  (cytosol)
   Genes: K5W_RS0106070 or K5W_RS0106110 or K5W_RS0107900 or WP_002268090.1

13. myristoyl-1-acylglycerol-3-phosphate O-acyltransferase (ACOAAGPAT140), EC 2.3.1.51
   1-tetradecanoyl-sn-glycerol 3-phosphate + Tetradecanoyl-CoA (n-C14:0CoA) -> Coenzyme A + 1,2-ditetradecanoyl-sn-glycerol 3-phosphate  (cytosol)
   Genes: K5W_RS0102760 or WP_002261917.1

14. CDP-diacylglycerol synthetase (n-C14:0) (DASYN140), EC 2.7.7.41
   CTP + proton + 1,2-ditetradecanoyl-sn-glycerol 3-phosphate -> CDP-1,2-ditetradecanoylglycerol + Diphosphate  (cytosol)
   Genes: I6L88_RS00795 or K5W_RS0108005

15. Phosphatidylglycerol synthase (n-C14:0) (PGSA140), EC 2.7.8.5
   CDP-1,2-ditetradecanoylglycerol + Glycerol 3-phosphate -> CMP + proton + Phosphatidylglycerophosphate (ditetradecanoyl, n-C14:0)  (cytosol)
   Genes: K5W_RS0109675 or WP_002262451.1

16. phosphatidylglycerol phosphate phosphatase (n-C14:0) (PGPP140), EC 3.1.3.27
   Water + Phosphatidylglycerophosphate (ditetradecanoyl, n-C14:0) -> Phosphatidylglycerol (ditetradecanoyl, n-C14:0) + hydrogenphosphate  (cytosol)
   Genes: K5W_RS0103990

17. myristoyl-cardiolipin synthase (CLPNS140), EC 2.7.8.-
   2 Phosphatidylglycerol (ditetradecanoyl, n-C14:0) <-> cardiolipin (tetratetradecanoyl, n-C14:0) + Glycerol  (cytosol)
   Genes: K5W_RS0104385

18. palmitoyl-cardiolipin synthase (CLPNS160), EC 2.7.8.-
   2 Phosphatidylglycerol (dihexadecanoyl, n-C16:0) <-> cardiolipin (tetrahexadecanoyl, n-C16:0) + Glycerol  (cytosol)
   Genes: K5W_RS0104385

19. stearoyl-cardiolipin synthase (CLPNS180), EC 2.7.8.-
   2 Phosphatidylglycerol (dioctadecanoyl, n-C18:0) <-> cardiolipin (tetraoctadecanoyl, n-C18:0) + Glycerol  (cytosol)
   Genes: K5W_RS0104385

20. anteisopentadecanoyl-cardiolipin synthase (CLPNSAI15), EC 2.7.8.-
   2 Phosphatidylglycerol (12-methyl-tetradecanoyl, anteiso-C15) <-> cardiolipin (12-methyl-tetradecanoyl, anteiso-C15) + Glycerol  (cytosol)
   Genes: K5W_RS0104385

21. anteisoheptadecanoyl-cardiolipin synthase (CLPNSAI17), EC 2.7.8.-
   2 Phosphatidylglycerol (14-methyl-hexadecanoyl, anteiso-C17) <-> cardiolipin (14-methyl-hexadecanoyl, anteiso-C17) + Glycerol  (cytosol)
   Genes: K5W_RS0104385

22. isotetradecanoyl-cardiolipin synthase (CLPNSI14), EC 2.7.8.-
   2 Phosphatidylglycerol (12-methyltridecanoyl, iso-C14) <-> cardiolipin (12-methyl-tridecanoyl, iso-C14) + Glycerol  (cytosol)
   Genes: K5W_RS0104385

23. isopentadecanoyl-cardiolipin synthase (CLPNSI15), EC 2.7.8.-
   2 Phosphatidylglycerol (13-methyltetradecanoyl, iso-C15) <-> cardiolipin (13-methyl-tetradecanoyl, iso-C15) + Glycerol  (cytosol)
   Genes: K5W_RS0104385

24. isohexadecanoyl-cardiolipin synthase (CLPNSI16), EC 2.7.8.-
   2 Phosphatidylglycerol (14-methylpentadecanoyl, iso-C16) <-> cardiolipin (14-methyl-pentadecanoyl, iso-C16) + Glycerol  (cytosol)
   Genes: K5W_RS0104385

25. isoheptadecanoyl-cardiolipin synthase (CLPNSI17), EC 2.7.8.-
   2 Phosphatidylglycerol (15-methyl-hexadecanoyl, iso-C17) <-> cardiolipin (15-methyl-hexadecanoyl, iso-C17) + Glycerol  (cytosol)
   Genes: K5W_RS0104385

26. Glycerol dehydrogenase (GLYCDx), EC 1.1.1.6
   Glycerol + Nicotinamide adenine dinucleotide -> glycerone + proton + Nicotinamide adenine dinucleotide - reduced  (cytosol)
   Genes: (WP_032536951.1 or K5W_RS0102175 or K5W_RS0105950 or I6L88_RS03000) or (I6L88_RS03000 or K5W_RS0105950 or K5W_RS0102175 or WP_032536951.1)

27. stearoyl-1-acylglycerol-3-phosphate O-acyltransferase (ACOAAGPAT180), EC 2.3.1.51
   1-octadecanoyl-sn-glycerol 3-phosphate + Stearoyl-CoA (n-C18:0CoA) -> Coenzyme A + 1,2-dioctadecanoyl-sn-glycerol 3-phosphate  (cytosol)
   Genes: K5W_RS0102760 or WP_002261917.1

28. CDP-diacylglycerol synthetase (n-C18:0) (DASYN180), EC 2.7.7.41
   CTP + proton + 1,2-dioctadecanoyl-sn-glycerol 3-phosphate -> CDP-1,2-dioctadecanoylglycerol + Diphosphate  (cytosol)
   Genes: K5W_RS0108005 or I6L88_RS00795

29. Phosphatidylglycerol synthase (n-C18:0) (PGSA180), EC 2.7.8.5
   CDP-1,2-dioctadecanoylglycerol + Glycerol 3-phosphate -> CMP + proton + Phosphatidylglycerophosphate (dioctadecanoyl, n-C18:0)  (cytosol)
   Genes: K5W_RS0109675 or WP_002262451.1

30. phosphatidylglycerol phosphate phosphatase (n-C18:0) (PGPP180), EC 3.1.3.27
   Water + Phosphatidylglycerophosphate (dioctadecanoyl, n-C18:0) -> Phosphatidylglycerol (dioctadecanoyl, n-C18:0) + hydrogenphosphate  (cytosol)
   Genes: K5W_RS0103990

31. Phosphatidylserine syntase (n-C18:0) (PSSA180), EC 2.7.8.8
   CDP-1,2-dioctadecanoylglycerol + L-serine -> CMP + proton + phosphatidylserine (dioctadecanoyl, n-C18:0)  (cytosol)

32. Phosphatidylserine decarboxylase (n-C18:0) (PSD180), EC 4.1.1.65
   proton + phosphatidylserine (dioctadecanoyl, n-C18:0) -> Carbon dioxide + phosphatidylethanolamine (dioctadecanoyl, n-C18:0)  (cytosol)

33. Phosphatidate phosphatase (n-C18:0) (PAPA180), EC 3.1.3.4
   Water + 1,2-dioctadecanoyl-sn-glycerol 3-phosphate -> 1,2-Diacyl-sn-glycerol (dioctadecanoyl, n-C18:0) + hydrogenphosphate  (cytosol)

34. diacylglycerol kinase (n-C18:0) (DAGK180), EC 2.7.1.107
   1,2-Diacyl-sn-glycerol (dioctadecanoyl, n-C18:0) + ATP -> ADP + proton + 1,2-dioctadecanoyl-sn-glycerol 3-phosphate  (cytosol)
   Genes: K5W_RS0107325 or I6L88_RS02015

35. palmitoyl-1-acylglycerol-3-phosphate O-acyltransferase (ACOAAGPAT160), EC 2.3.1.51
   1-hexadecanoyl-sn-glycerol 3-phosphate + Palmitoyl-CoA (n-C16:0CoA) -> Coenzyme A + 1,2-dihexadecanoyl-sn-glycerol 3-phosphate  (cytosol)
   Genes: WP_002261917.1 or K5W_RS0102760

36. CDP-diacylglycerol synthetase (n-C16:0) (DASYN160), EC 2.7.7.41
   CTP + proton + 1,2-dihexadecanoyl-sn-glycerol 3-phosphate -> CDP-1,2-dihexadecanoylglycerol + Diphosphate  (cytosol)
   Genes: K5W_RS0108005 or I6L88_RS00795

37. Phosphatidylglycerol synthase (n-C16:0) (PGSA160), EC 2.7.8.5
   CDP-1,2-dihexadecanoylglycerol + Glycerol 3-phosphate -> CMP + proton + Phosphatidylglycerophosphate (dihexadecanoyl, n-C16:0)  (cytosol)
   Genes: K5W_RS0109675 or WP_002262451.1

38. phosphatidylglycerol phosphate phosphatase (n-C16:0) (PGPP160), EC 3.1.3.27
   Water + Phosphatidylglycerophosphate (dihexadecanoyl, n-C16:0) -> Phosphatidylglycerol (dihexadecanoyl, n-C16:0) + hydrogenphosphate  (cytosol)
   Genes: K5W_RS0103990

39. isotetradecanoyl-1-acylglycerol-3-phosphate O-acyltransferase (ACOAAGPATI14), EC 2.3.1.51
   1-isotetradecanoyl-sn-glycerol 3-phosphate (12-methyl-tridecanoyl, iso-C14) + fa1coa,Iso-C14:0 CoA Isotetradecanoyl-CoA -> Coenzyme A + proton + 1,2-diisotetradecanoyl-sn-glycerol 3-phosphate (12-methyl-tridecanoyl, iso-C14)  (cytosol)
   Genes: WP_002261917.1 or K5W_RS0102760

40. isotetradecanoyl-phosphatidate cytidylyltransferase (DASYNI14), EC 2.7.7.41
   CTP + proton + 1,2-diisotetradecanoyl-sn-glycerol 3-phosphate (12-methyl-tridecanoyl, iso-C14) -> CDP-1,2-diisotetradecanoylglycerol (12-methyl-tridecanoyl, iso-C14) + Diphosphate  (cytosol)
   Genes: I6L88_RS00795 or K5W_RS0108005

41. isotetradecanoyl-CDPdiacylglycerolsn-glycerol-3-phosphate 3-phosphatidyltransferase (PGSAI14), EC 2.7.8.5
   CDP-1,2-diisotetradecanoylglycerol (12-methyl-tridecanoyl, iso-C14) + Glycerol 3-phosphate -> CMP + proton + Phosphatidylglycerophosphate (12-methyltridecanoyl, iso-C14)  (cytosol)
   Genes: K5W_RS0109675 or WP_002262451.1

42. isotetradecanoyl-Phosphatidylglycerophosphate phosphohydrolase (PGPPI14), EC 3.1.3.27
   Water + Phosphatidylglycerophosphate (12-methyltridecanoyl, iso-C14) -> Phosphatidylglycerol (12-methyltridecanoyl, iso-C14) + hydrogenphosphate  (cytosol)
   Genes: K5W_RS0103990

43. isotetradecanoyl-glycerol-3-phosphate O-acyltransferase (G3PATI14), EC 2.3.1.15
   Glycerol 3-phosphate + proton + fa1coa,Iso-C14:0 CoA Isotetradecanoyl-CoA -> 1-isotetradecanoyl-sn-glycerol 3-phosphate (12-methyl-tridecanoyl, iso-C14) + Coenzyme A  (cytosol)
   Genes: WP_002263268.1 or (K5W_RS0100150 and K5W_RS0105475)

44. isopentadecanoyl-1-acylglycerol-3-phosphate O-acyltransferase (ACOAAGPATI15), EC 2.3.1.51
   1-isopentadecanoyl-sn-glycerol 3-phosphate (13-methyl-tetradecanoyl, iso-C15) + fa3coa,Iso-C15:0 CoA Isopentadecanoyl-CoA -> Coenzyme A + proton + 1,2-diisopentadecanoyl-sn-glycerol 3-phosphate (13-methyl-tetradecanoyl, iso-C15)  (cytosol)
   Genes: WP_002261917.1 or K5W_RS0102760

45. isopentadecanoyl-phosphatidate cytidylyltransferase (DASYNI15), EC 2.7.7.41
   CTP + proton + 1,2-diisopentadecanoyl-sn-glycerol 3-phosphate (13-methyl-tetradecanoyl, iso-C15) -> CDP-1,2-diisopentadecanoylglycerol (13-methyl-tetradecanoyl, iso-C15) + Diphosphate  (cytosol)
   Genes: K5W_RS0108005 or I6L88_RS00795

46. isopentadecanoyl-CDPdiacylglycerolsn-glycerol-3-phosphate 3-phosphatidyltransferase (PGSAI15), EC 2.7.8.5
   CDP-1,2-diisopentadecanoylglycerol (13-methyl-tetradecanoyl, iso-C15) + Glycerol 3-phosphate -> CMP + proton + Phosphatidylglycerophosphate (13-methyltetradecanoyl, iso-C15)  (cytosol)
   Genes: K5W_RS0109675 or WP_002262451.1

47. isopentadecanoyl-Phosphatidylglycerophosphate phosphohydrolase (PGPPI15), EC 3.1.3.27
   Water + Phosphatidylglycerophosphate (13-methyltetradecanoyl, iso-C15) -> Phosphatidylglycerol (13-methyltetradecanoyl, iso-C15) + hydrogenphosphate  (cytosol)
   Genes: K5W_RS0103990

48. isopentadecanoyl-glycerol-3-phosphate O-acyltransferase (G3PATI15), EC 2.3.1.15
   Glycerol 3-phosphate + proton + fa3coa,Iso-C15:0 CoA Isopentadecanoyl-CoA -> 1-isopentadecanoyl-sn-glycerol 3-phosphate (13-methyl-tetradecanoyl, iso-C15) + Coenzyme A  (cytosol)
   Genes: WP_002263268.1 or (K5W_RS0100150 and K5W_RS0105475)

49. isoheptadecanoyl-1-acylglycerol-3-phosphate O-acyltransferase (ACOAAGPATI17), EC 2.3.1.51
   1-isoheptadecanoyl-sn-glycerol 3-phosphate (15-methyl-hexadecanoyl, iso-C17) + fa11coa, Iso-C17:0 CoA Isoheptadecanoyl-CoA -> Coenzyme A + 1,2-diisoheptadecanoyl-sn-glycerol 3-phosphate (15-methyl-hexadecanoyl, iso-C17)  (cytosol)
   Genes: K5W_RS0102760 or WP_002261917.1

50. isoheptadecanoyl-phosphatidate cytidylyltransferase (DASYNI17), EC 2.7.7.41
   CTP + proton + 1,2-diisoheptadecanoyl-sn-glycerol 3-phosphate (15-methyl-hexadecanoyl, iso-C17) -> CDP-1,2-diisoheptadecanoylglycerol (15-methyl-hexadecanoyl, iso-C17) + Diphosphate  (cytosol)
   Genes: K5W_RS0108005 or I6L88_RS00795

51. isoheptadecanoyl-CDPdiacylglycerolsn-glycerol-3-phosphate 3-phosphatidyltransferase (PGSAI17), EC 2.7.8.5
   CDP-1,2-diisoheptadecanoylglycerol (15-methyl-hexadecanoyl, iso-C17) + Glycerol 3-phosphate -> CMP + proton + Phosphatidylglycerophosphate (15-methyl-hexadecanoyl, iso-C17)  (cytosol)
   Genes: WP_002262451.1 or K5W_RS0109675

52. isoheptadecanoyl-Phosphatidylglycerophosphate phosphohydrolase (PGPPI17), EC 3.1.3.27
   Water + Phosphatidylglycerophosphate (15-methyl-hexadecanoyl, iso-C17) -> Phosphatidylglycerol (15-methyl-hexadecanoyl, iso-C17) + hydrogenphosphate  (cytosol)
   Genes: K5W_RS0103990

53. isoheptadecanoyl-CDPdiacylglycerol-serine O-phosphatidyltransferase (PSSAI17), EC 2.7.8.8
   CDP-1,2-diisoheptadecanoylglycerol (15-methyl-hexadecanoyl, iso-C17) + L-serine -> CMP + proton + Phosphatidylserine (15-methyl-hexadecanoyl, iso-C17)  (cytosol)

54. isoheptadecanoyl-phosphatidylserine decarboxylase (PSDI17), EC 4.1.1.65
   proton + Phosphatidylserine (15-methyl-hexadecanoyl, iso-C17) -> Carbon dioxide + Phosphatidylethanolamine (15-methyl-hexadecanoyl, iso-C17)  (cytosol)

55. isoheptadecanoyl-phosphatidic acid phosphatase (PAI17P), EC 3.1.3.4
   Water + 1,2-diisoheptadecanoyl-sn-glycerol 3-phosphate (15-methyl-hexadecanoyl, iso-C17) -> 1,2-Diisoheptadecanoyl-sn-glycerol + hydrogenphosphate  (cytosol)

56. isoheptadecanoyl-Diacylglycerol kinase (IHDGK), EC 2.7.1.107
   1,2-Diisoheptadecanoyl-sn-glycerol + ATP -> ADP + proton + 1,2-diisoheptadecanoyl-sn-glycerol 3-phosphate (15-methyl-hexadecanoyl, iso-C17)  (cytosol)
   Genes: I6L88_RS02015 or K5W_RS0107325

57. isoheptadecanoyl-glycerol-3-phosphate O-acyltransferase (G3PATI17), EC 2.3.1.15
   Glycerol 3-phosphate + fa11coa, Iso-C17:0 CoA Isoheptadecanoyl-CoA -> 1-isoheptadecanoyl-sn-glycerol 3-phosphate (15-methyl-hexadecanoyl, iso-C17) + Coenzyme A  (cytosol)
   Genes: WP_002263268.1 or (K5W_RS0105475 and K5W_RS0100150)

58. isohexadecanoyl-1-acylglycerol-3-phosphate O-acyltransferase (ACOAAGPATI16), EC 2.3.1.51
   1-isohexadecanoyl-sn-glycerol 3-phosphate (14-methyl-pentadecanoyl, iso-C16) + fa6coa,Iso-C16:0 CoA Isohexadecanoyl-CoA -> Coenzyme A + proton + 1,2-diisohexadecanoyl-sn-glycerol 3-phosphate (14-methyl-pentadecanoyl, iso-C16)  (cytosol)
   Genes: K5W_RS0102760 or WP_002261917.1

59. isohexadecanoyl-phosphatidate cytidylyltransferase (DASYNI16), EC 2.7.7.41
   CTP + proton + 1,2-diisohexadecanoyl-sn-glycerol 3-phosphate (14-methyl-pentadecanoyl, iso-C16) -> CDP-1,2-diisohexadecanoylglycerol (14-methyl-pentadecanoyl, iso-C16) + Diphosphate  (cytosol)
   Genes: I6L88_RS00795 or K5W_RS0108005

60. isohexadecanoyl-CDPdiacylglycerolsn-glycerol-3-phosphate 3-phosphatidyltransferase (PGSAI16), EC 2.7.8.5
   CDP-1,2-diisohexadecanoylglycerol (14-methyl-pentadecanoyl, iso-C16) + Glycerol 3-phosphate -> CMP + proton + Phosphatidylglycerophosphate (14-methylpentadecanoyl, iso-C16)  (cytosol)
   Genes: K5W_RS0109675 or WP_002262451.1

61. isohexadecanoyl-Phosphatidylglycerophosphate phosphohydrolase (PGPPI16), EC 3.1.3.27
   Water + Phosphatidylglycerophosphate (14-methylpentadecanoyl, iso-C16) -> Phosphatidylglycerol (14-methylpentadecanoyl, iso-C16) + hydrogenphosphate  (cytosol)
   Genes: K5W_RS0103990

62. isohexadecanoyl-glycerol-3-phosphate O-acyltransferase (G3PATI16), EC 2.3.1.15
   Glycerol 3-phosphate + proton + fa6coa,Iso-C16:0 CoA Isohexadecanoyl-CoA -> 1-isohexadecanoyl-sn-glycerol 3-phosphate (14-methyl-pentadecanoyl, iso-C16) + Coenzyme A  (cytosol)
   Genes: WP_002263268.1 or (K5W_RS0105475 and K5W_RS0100150)

63. anteisopentadecanoyl-1-acylglycerol-3-phosphate O-acyltransferase (ACOAAGPATAI15), EC 2.3.1.51
   1-anteisopentadecanoyl-sn-glycerol 3-phosphate (12-methyl-tetradecanoyl, anteiso-C15) + fa4coa,Anteiso-C15:0 CoA Anteisopentadecanoyl-CoA -> Coenzyme A + proton + 1,2-dianteisopentadecanoyl-sn-glycerol 3-phosphate (12-methyl-tetradecanoyl, anteiso-C15)  (cytosol)
   Genes: K5W_RS0102760 or WP_002261917.1

64. anteisopentadecanoyl-phosphatidate cytidylyltransferase (DASYNAI15), EC 2.7.7.41
   CTP + proton + 1,2-dianteisopentadecanoyl-sn-glycerol 3-phosphate (12-methyl-tetradecanoyl, anteiso-C15) -> CDP-1,2-dianteisopentadecanoylglycerol (12-methyl-tetradecanoyl, anteiso-C15) + Diphosphate  (cytosol)
   Genes: I6L88_RS00795 or K5W_RS0108005

65. anteisopentadecanoyl-CDPdiacylglycerolsn-glycerol-3-phosphate 3-phosphatidyltransferase (PGSAAI15), EC 2.7.8.5
   CDP-1,2-dianteisopentadecanoylglycerol (12-methyl-tetradecanoyl, anteiso-C15) + Glycerol 3-phosphate -> CMP + proton + Phosphatidylglycerophosphate (12-methyl-tetradecanoyl, anteiso-C15)  (cytosol)
   Genes: WP_002262451.1 or K5W_RS0109675

66. anteisopentadecanoyl-Phosphatidylglycerophosphate phosphohydrolase (PGPPAI15), EC 3.1.3.27
   Water + Phosphatidylglycerophosphate (12-methyl-tetradecanoyl, anteiso-C15) -> Phosphatidylglycerol (12-methyl-tetradecanoyl, anteiso-C15) + hydrogenphosphate  (cytosol)
   Genes: K5W_RS0103990

67. anteisopentadecanoyl-glycerol-3-phosphate O-acyltransferase (G3PATAI15), EC 2.3.1.15
   fa4coa,Anteiso-C15:0 CoA Anteisopentadecanoyl-CoA + Glycerol 3-phosphate + proton -> 1-anteisopentadecanoyl-sn-glycerol 3-phosphate (12-methyl-tetradecanoyl, anteiso-C15) + Coenzyme A  (cytosol)
   Genes: WP_002263268.1 or (K5W_RS0105475 and K5W_RS0100150)

68. anteisoheptadecanoyl-1-acylglycerol-3-phosphate O-acyltransferase (ACOAAGPATAI17), EC 2.3.1.51
   1-anteisoheptadecanoyl-sn-glycerol 3-phosphate (14-methyl-hexadecanoyl, anteiso-C17) + fa12coa,Anteiso-C17:0 CoA Anteisoheptadecanoyl-CoA -> Coenzyme A + 1,2-dianteisoheptadecanoyl-sn-glycerol 3-phosphate (14-methyl-hexadecanoyl, anteiso-C17)  (cytosol)
   Genes: WP_002261917.1 or K5W_RS0102760

69. anteisoheptadecanoyl-phosphatidate cytidylyltransferase (DASYNAI17), EC 2.7.7.41
   CTP + proton + 1,2-dianteisoheptadecanoyl-sn-glycerol 3-phosphate (14-methyl-hexadecanoyl, anteiso-C17) -> CDP-1,2-dianteisoheptadecanoylglycerol (14-methyl-hexadecanoyl, anteiso-C17) + Diphosphate  (cytosol)
   Genes: K5W_RS0108005 or I6L88_RS00795

70. anteisoheptadecanoyl-CDPdiacylglycerolsn-glycerol-3-phosphate 3-phosphatidyltransferase (PGSAAI17), EC 2.7.8.5
   CDP-1,2-dianteisoheptadecanoylglycerol (14-methyl-hexadecanoyl, anteiso-C17) + Glycerol 3-phosphate -> CMP + proton + Phosphatidylglycerophosphate (14-methyl-hexadecanoyl, anteiso-C17)  (cytosol)
   Genes: K5W_RS0109675 or WP_002262451.1

71. anteisoheptadecanoyl-Phosphatidylglycerophosphate phosphohydrolase (PGPPAI17), EC 3.1.3.27
   Water + Phosphatidylglycerophosphate (14-methyl-hexadecanoyl, anteiso-C17) -> Phosphatidylglycerol (14-methyl-hexadecanoyl, anteiso-C17) + hydrogenphosphate  (cytosol)
   Genes: K5W_RS0103990

72. anteisoheptadecanoyl-CDPdiacylglycerol-serine O-phosphatidyltransferase (PSSAAI17), EC 2.7.8.8
   CDP-1,2-dianteisoheptadecanoylglycerol (14-methyl-hexadecanoyl, anteiso-C17) + L-serine -> CMP + proton + Phosphatidylserine (14-methyl-hexadecanoyl, anteiso-C17)  (cytosol)

73. anteisoheptadecanoyl-phosphatidylserine decarboxylase (PSDAI17), EC 4.1.1.65
   proton + Phosphatidylserine (14-methyl-hexadecanoyl, anteiso-C17) -> Carbon dioxide + Phosphatidylethanolamine (14-methyl-hexadecanoyl, anteiso-C17)  (cytosol)

74. anteisoheptadecanoyl-phosphatidic acid phosphatase (PAAI17P), EC 3.1.3.4
   Water + 1,2-dianteisoheptadecanoyl-sn-glycerol 3-phosphate (14-methyl-hexadecanoyl, anteiso-C17) -> 1,2-Dianteisoheptadecanoyl-sn-glycerol + hydrogenphosphate  (cytosol)

75. anteisoheptadecanoyl-UDP-glucosyltransferase (monoglucosyl) (AIHDUDPMG)
   1,2-Dianteisoheptadecanoyl-sn-glycerol + UDPglucose <-> proton + Monoglucosyl-1,2 dianteisoheptadecanoylglycerol + UDP  (cytosol)

76. anteisoheptadecanoyl-UDP-glucosyltransferase (diglucosyl) (AIHDUPDG)
   Monoglucosyl-1,2 dianteisoheptadecanoylglycerol + UDPglucose <-> Diglucosyl-1,2 dianteisoheptadecanoylglycerol + proton + UDP  (cytosol)

77. anteisoheptadecanoyl-Diacylglycerol kinase (IAHDGK), EC 2.7.1.107
   1,2-Dianteisoheptadecanoyl-sn-glycerol + ATP -> ADP + proton + 1,2-dianteisoheptadecanoyl-sn-glycerol 3-phosphate (14-methyl-hexadecanoyl, anteiso-C17)  (cytosol)
   Genes: I6L88_RS02015 or K5W_RS0107325

78. anteisoheptadecanoyl-glycerol-3-phosphate O-acyltransferase (G3PATAI17), EC 2.3.1.15
   fa12coa,Anteiso-C17:0 CoA Anteisoheptadecanoyl-CoA + Glycerol 3-phosphate -> 1-anteisoheptadecanoyl-sn-glycerol 3-phosphate (14-methyl-hexadecanoyl, anteiso-C17) + Coenzyme A  (cytosol)
   Genes: WP_002263268.1 or (K5W_RS0100150 and K5W_RS0105475)

79. apolipoprotein N acyl transferase (APAT), EC 2.3.1.-
   Acetyl-CoA + Water + 2,3,4,5-Tetrahydrodipicolinate <-> N Acetyl L 2 amino 6 oxopimelate + Coenzyme A  (cytosol)
   Genes: K5W_RS0101340 or WP_002262903.1

80. diacylglycerol kinase (n-C12:0) (DAGK120), EC 2.7.1.107
   1,2-Diacyl-sn-glycerol (didodecanoyl, n-C12:0) + ATP -> ADP + proton + 1,2-didodecanoyl-sn-glycerol 3-phosphate  (cytosol)
   Genes: I6L88_RS02015 or K5W_RS0107325

81. CDP-diacylglycerol synthetase (n-C12:0) (DASYN120), EC 2.7.7.41
   CTP + proton + 1,2-didodecanoyl-sn-glycerol 3-phosphate -> CDP-1,2-didodecanoylglycerol + Diphosphate  (cytosol)
   Genes: K5W_RS0108005 or I6L88_RS00795

82. Phosphatidylglycerol synthase (n-C12:0) (PGSA120), EC 2.7.8.5
   CDP-1,2-didodecanoylglycerol + Glycerol 3-phosphate -> CMP + proton + Phosphatidylglycerophosphate (didodecanoyl, n-C12:0)  (cytosol)
   Genes: K5W_RS0109675 or WP_002262451.1

83. phosphatidylglycerol phosphate phosphatase (n-C14:0) (PGPP120), EC 3.1.3.27
   Water + Phosphatidylglycerophosphate (didodecanoyl, n-C12:0) -> Phosphatidylglycerol (didodecanoyl, n-C12:0) + hydrogenphosphate  (cytosol)
   Genes: K5W_RS0103990

84. diacylglycerol kinase (n-C14:0) (DAGK140), EC 2.7.1.107
   1,2-Diacyl-sn-glycerol (ditetradecanoyl, n-C14:0) + ATP -> ADP + proton + 1,2-ditetradecanoyl-sn-glycerol 3-phosphate  (cytosol)
   Genes: I6L88_RS02015 or K5W_RS0107325

85. diacylglycerol kinase (n-C14:1) (DAGK141), EC 2.7.1.107
   1,2-Diacyl-sn-glycerol (ditetradec-7-enoyl, n-C14:1) + ATP -> ADP + proton + 1,2-ditetradec-7-enoyl-sn-glycerol 3-phosphate  (cytosol)
   Genes: K5W_RS0107325 or I6L88_RS02015

86. CDP-diacylglycerol synthetase (n-C14:1) (DASYN141), EC 2.7.7.41
   CTP + proton + 1,2-ditetradec-7-enoyl-sn-glycerol 3-phosphate -> CDP-1,2-ditetradec-7-enoylglycerol + Diphosphate  (cytosol)
   Genes: K5W_RS0108005 or I6L88_RS00795

87. Phosphatidylglycerol synthase (n-C14:1) (PGSA141), EC 2.7.8.5
   CDP-1,2-ditetradec-7-enoylglycerol + Glycerol 3-phosphate -> CMP + proton + Phosphatidylglycerophosphate (ditetradec-7-enoyl, n-C14:1)  (cytosol)
   Genes: K5W_RS0109675 or WP_002262451.1

88. phosphatidylglycerol phosphate phosphatase (n-C14:1) (PGPP141), EC 3.1.3.27
   Water + Phosphatidylglycerophosphate (ditetradec-7-enoyl, n-C14:1) -> Phosphatidylglycerol (ditetradec-7-enoyl, n-C14:1) + hydrogenphosphate  (cytosol)
   Genes: K5W_RS0103990

89. diacylglycerol kinase (n-C16:0) (DAGK160), EC 2.7.1.107
   1,2-Diacyl-sn-glycerol (dihexadecanoyl, n-C16:0) + ATP -> ADP + proton + 1,2-dihexadecanoyl-sn-glycerol 3-phosphate  (cytosol)
   Genes: I6L88_RS02015 or K5W_RS0107325

90. diacylglycerol kinase (n-C16:1) (DAGK161), EC 2.7.1.107
   1,2-Diacyl-sn-glycerol (dihexadec-9-enoyl, n-C16:1) + ATP -> ADP + proton + 1,2-dihexadec-9-enoyl-sn-glycerol 3-phosphate  (cytosol)
   Genes: I6L88_RS02015 or K5W_RS0107325

91. CDP-diacylglycerol synthetase (n-C16:1) (DASYN161), EC 2.7.7.41
   CTP + proton + 1,2-dihexadec-9-enoyl-sn-glycerol 3-phosphate -> CDP-1,2-dihexadec-9-enoylglycerol + Diphosphate  (cytosol)
   Genes: I6L88_RS00795 or K5W_RS0108005

92. Phosphatidylglycerol synthase (n-C16:1) (PGSA161), EC 2.7.8.5
   CDP-1,2-dihexadec-9-enoylglycerol + Glycerol 3-phosphate -> CMP + proton + Phosphatidylglycerophosphate (dihexadec-9-enoyl, n-C16:1)  (cytosol)
   Genes: K5W_RS0109675 or WP_002262451.1

93. phosphatidylglycerol phosphate phosphatase (n-C16:1) (PGPP161), EC 3.1.3.27
   Water + Phosphatidylglycerophosphate (dihexadec-9-enoyl, n-C16:1) -> Phosphatidylglycerol (dihexadec-9-enoyl, n-C16:1) + hydrogenphosphate  (cytosol)
   Genes: K5W_RS0103990

94. diacylglycerol kinase (n-C18:1) (DAGK181), EC 2.7.1.107
   1,2-Diacyl-sn-glycerol (dioctadec-11-enoyl, n-C18:1) + ATP -> ADP + proton + 1,2-dioctadec-11-enoyl-sn-glycerol 3-phosphate  (cytosol)
   Genes: I6L88_RS02015 or K5W_RS0107325

95. CDP-diacylglycerol synthetase (n-C18:1) (DASYN181), EC 2.7.7.41
   CTP + proton + 1,2-dioctadec-11-enoyl-sn-glycerol 3-phosphate -> CDP-1,2-dioctadec-11-enoylglycerol + Diphosphate  (cytosol)
   Genes: I6L88_RS00795 or K5W_RS0108005

96. Phosphatidylglycerol synthase (n-C18:1) (PGSA181), EC 2.7.8.5
   CDP-1,2-dioctadec-11-enoylglycerol + Glycerol 3-phosphate -> CMP + proton + Phosphatidylglycerophosphate (dioctadec-11-enoyl, n-C18:1)  (cytosol)
   Genes: K5W_RS0109675 or WP_002262451.1

97. phosphatidylglycerol phosphate phosphatase (n-C18:1) (PGPP181), EC 3.1.3.27
   Water + Phosphatidylglycerophosphate (dioctadec-11-enoyl, n-C18:1) -> Phosphatidylglycerol (dioctadec-11-enoyl, n-C18:1) + hydrogenphosphate  (cytosol)
   Genes: K5W_RS0103990

98. Ethanolamine-Phosphate Cytidylyltransferase (EPCTX), EC 2.7.7.14
   (2-Aminoethyl)phosphonate + CTP + proton -> CMP-2-aminoethylphosphonate + Diphosphate  (cytosol)
   Genes: K5W_RS0108070

99. Glycerophosphodiester Phosphodiesterase (Glycerophosphocholine) (GPDDA1), EC 3.1.4.2, 3.1.4.46
   sn-Glycero-3-phosphocholine + Water -> Choline + Glycerol 3-phosphate + proton  (cytosol)
   Genes: K5W_RS0106230 or WP_002286759.1 or K5W_RS0103230

100. Choline dehydrogenase (NADP) (CHOLDH)
   Choline + Nicotinamide adenine dinucleotide phosphate <-> betaine aldehyde + proton + Nicotinamide adenine dinucleotide phosphate - reduced  (cytosol)
   Genes: K5W_RS0108385 or K5W_RS0100670

101. Choline Kinase (CHOLK), EC 2.7.1.32
   ATP + Choline -> ADP + choline phosphate(1-) + proton  (cytosol)
   Genes: WP_002262028.1 or K5W_RS0100830

102. glycerol-3-phosphate acyltransferase (C12:0) (G3PAT120), EC 2.3.1.15
   Dodecanoyl-ACP (n-C12:0ACP) + Glycerol 3-phosphate -> 1-acyl-sn-glycerol 3-phosphate(2-) + acyl carrier protein  (cytosol)
   Genes: WP_002263268.1 or (K5W_RS0105475 and K5W_RS0100150)

103. 1-tetradecanoyl-sn-glycerol 3-phosphate O-acyltransferase (n-C12:0) (AGPAT120), EC 2.3.1.51
   1-acyl-sn-glycerol 3-phosphate(2-) + Dodecanoyl-ACP (n-C12:0ACP) -> acyl carrier protein + 1,2-didodecanoyl-sn-glycerol 3-phosphate  (cytosol)
   Genes: WP_002261917.1 or K5W_RS0102760

104. glycerol-3-phosphate acyltransferase (C14:0) (G3PAT140), EC 2.3.1.15
   Glycerol 3-phosphate + Myristoyl-ACP (n-C14:0ACP) -> 1-tetradecanoyl-sn-glycerol 3-phosphate + acyl carrier protein  (cytosol)
   Genes: WP_002263268.1 or (K5W_RS0100150 and K5W_RS0105475)

105. 1-tetradecanoyl-sn-glycerol 3-phosphate O-acyltransferase (n-C14:0) (AGPAT140), EC 2.3.1.51
   1-tetradecanoyl-sn-glycerol 3-phosphate + Myristoyl-ACP (n-C14:0ACP) -> acyl carrier protein + 1,2-ditetradecanoyl-sn-glycerol 3-phosphate  (cytosol)
   Genes: WP_002261917.1 or K5W_RS0102760

106. glycerol-3-phosphate acyltransferase (C14:1) (G3PAT141), EC 2.3.1.15
   Glycerol 3-phosphate + cis-tetradec-7-enoyl-[acyl-carrier protein] (n-C14:1) -> 1-tetradec-7-enoyl-sn-glycerol 3-phosphate + acyl carrier protein  (cytosol)
   Genes: WP_002263268.1 or (K5W_RS0105475 and K5W_RS0100150)

107. 1-tetradec-7-enoyl-sn-glycerol 3-phosphate O-acyltransferase (n-C14:1) (AGPAT141), EC 2.3.1.51
   1-tetradec-7-enoyl-sn-glycerol 3-phosphate + cis-tetradec-7-enoyl-[acyl-carrier protein] (n-C14:1) -> acyl carrier protein + 1,2-ditetradec-7-enoyl-sn-glycerol 3-phosphate  (cytosol)
   Genes: WP_002261917.1 or K5W_RS0102760

108. glycerol-3-phosphate acyltransferase (C16:0) (G3PAT160), EC 2.3.1.15
   Glycerol 3-phosphate + Palmitoyl-ACP (n-C16:0ACP) -> 1-hexadecanoyl-sn-glycerol 3-phosphate + acyl carrier protein  (cytosol)
   Genes: WP_002263268.1 or (K5W_RS0105475 and K5W_RS0100150)

109. 1-hexadecanoyl-sn-glycerol 3-phosphate O-acyltransferase (n-C16:0) (AGPAT160), EC 2.3.1.51
   1-hexadecanoyl-sn-glycerol 3-phosphate + Palmitoyl-ACP (n-C16:0ACP) -> acyl carrier protein + 1,2-dihexadecanoyl-sn-glycerol 3-phosphate  (cytosol)
   Genes: K5W_RS0102760 or WP_002261917.1

110. glycerol-3-phosphate acyltransferase (C16:1) (G3PAT161), EC 2.3.1.15
   Glycerol 3-phosphate + cis-hexadec-9-enoyl-[acyl-carrier protein] (n-C16:1) -> 1-hexadec-9-enoyl-sn-glycerol 3-phosphate + acyl carrier protein  (cytosol)
   Genes: WP_002263268.1 or (K5W_RS0100150 and K5W_RS0105475)

111. 1-hexadec-7-enoyl-sn-glycerol 3-phosphate O-acyltransferase (n-C16:1) (AGPAT161), EC 2.3.1.51
   1-hexadec-9-enoyl-sn-glycerol 3-phosphate + cis-hexadec-9-enoyl-[acyl-carrier protein] (n-C16:1) -> acyl carrier protein + 1,2-dihexadec-9-enoyl-sn-glycerol 3-phosphate  (cytosol)
   Genes: WP_002261917.1 or K5W_RS0102760

112. glycerol-3-phosphate acyltransferase (C18:0) (G3PAT180), EC 2.3.1.15
   Glycerol 3-phosphate + Octadecanoyl-ACP (n-C18:0ACP) -> 1-octadecanoyl-sn-glycerol 3-phosphate + acyl carrier protein  (cytosol)
   Genes: WP_002263268.1 or (K5W_RS0105475 and K5W_RS0100150)

113. 1-octadecanoyl-sn-glycerol 3-phosphate O-acyltransferase (n-C18:0) (AGPAT180), EC 2.3.1.51
   1-octadecanoyl-sn-glycerol 3-phosphate + Octadecanoyl-ACP (n-C18:0ACP) -> acyl carrier protein + 1,2-dioctadecanoyl-sn-glycerol 3-phosphate  (cytosol)
   Genes: K5W_RS0102760 or WP_002261917.1

114. glycerol-3-phosphate acyltransferase (C18:1) (G3PAT181), EC 2.3.1.15
   Glycerol 3-phosphate + cis-octadec-11-enoyl-[acyl-carrier protein] (n-C18:1) -> 1-octadec-11-enoyl-sn-glycerol 3-phosphate + acyl carrier protein  (cytosol)
   Genes: WP_002263268.1 or (K5W_RS0100150 and K5W_RS0105475)

115. 1-octadec-7-enoyl-sn-glycerol 3-phosphate O-acyltransferase (n-C18:1) (AGPAT181), EC 2.3.1.51
   1-octadec-11-enoyl-sn-glycerol 3-phosphate + cis-octadec-11-enoyl-[acyl-carrier protein] (n-C18:1) -> acyl carrier protein + 1,2-dioctadec-11-enoyl-sn-glycerol 3-phosphate  (cytosol)
   Genes: WP_002261917.1 or K5W_RS0102760

116. glycerol-3-phosphate cytidylyltransferase (G3PCT), EC 2.7.7.39
   CTP + Glycerol 3-phosphate + proton -> CDPglycerol + Diphosphate  (cytosol)

117. Glycerol-3-Phosphate Dehydrogenase (NAD) (G3PD1), EC 1.1.1.94
   Glycerol 3-phosphate + Nicotinamide adenine dinucleotide <-> Dihydroxyacetone phosphate + proton + Nicotinamide adenine dinucleotide - reduced  (cytosol)
   Genes: K5W_RS0101365 or K5W_RS0101365

118. Alkaline Phosphatase (ALKP), EC 3.1.3.1
   Dihydroxyacetone phosphate + Water -> glycerone + hydrogenphosphate  (cytosol)
   Genes: WP_019803728.1

119. Acyl-CoA:glycerone-phosphate O-acyltransferase (GPOAT)
   Acyl coenzyme A + Dihydroxyacetone phosphate <-> 1-acylglycerone 3-phosphate(2-) + Coenzyme A + proton  (cytosol)
   Genes: WP_002263079.1 or K5W_RS0106630

120. glycerol-3-phosphate dehydrogenase (NADP) (G3PD2), EC 1.1.1.94
   Glycerol 3-phosphate + Nicotinamide adenine dinucleotide phosphate -> Dihydroxyacetone phosphate + proton + Nicotinamide adenine dinucleotide phosphate - reduced  (cytosol)
   Genes: K5W_RS0101365 or K5W_RS0101365

121. Glycerophosphodiester phosphodiesterase (Glycerophosphoethanolamine) (GPDDA2), EC 3.1.4.46
   sn-Glycero-3-phosphoethanolamine + Water -> Ethanolamine + Glycerol 3-phosphate + proton  (cytosol)
   Genes: K5W_RS0106230 or WP_002286759.1 or K5W_RS0103230

122. Glycerophosphodiester phosphodiesterase (Glycerophosphoglycerol) (GPDDA4), EC 3.1.4.46
   Glycerophosphoglycerol + Water -> Glycerol 3-phosphate + Glycerol + proton  (cytosol)
   Genes: WP_002286759.1 or K5W_RS0106230 or K5W_RS0103230

123. anteisopentadecanoyl-Diacylglycerol kinase (IAPDGK), EC 2.7.1.107
   1,2-Dianteisopentadecanoyl-sn-glycerol + ATP -> ADP + proton + 1,2-dianteisopentadecanoyl-sn-glycerol 3-phosphate (12-methyl-tetradecanoyl, anteiso-C15)  (cytosol)
   Genes: I6L88_RS02015 or K5W_RS0107325

124. isohexadecanoyl-Diacylglycerol kinase (IHXDGK), EC 2.7.1.107
   1,2-Diisohexadecanoyl-sn-glycerol + ATP -> ADP + proton + 1,2-diisohexadecanoyl-sn-glycerol 3-phosphate (14-methyl-pentadecanoyl, iso-C16)  (cytosol)
   Genes: K5W_RS0107325 or I6L88_RS02015

125. isopentadecanoyl-Diacylglycerol kinase (IPDGK), EC 2.7.1.107
   1,2-Diisopentadecanoyl-sn-glycerol + ATP -> ADP + proton + 1,2-diisopentadecanoyl-sn-glycerol 3-phosphate (13-methyl-tetradecanoyl, iso-C15)  (cytosol)
   Genes: I6L88_RS02015 or K5W_RS0107325

126. isotetradecanoyl-Diacylglycerol kinase (ITDGK), EC 2.7.1.107
   1,2-Diisotetradecanoyl-sn-glycerol + ATP -> ADP + proton + 1,2-diisotetradecanoyl-sn-glycerol 3-phosphate (12-methyl-tridecanoyl, iso-C14)  (cytosol)
   Genes: K5W_RS0107325 or I6L88_RS02015

127. Phosphoethanolamine Cytidyltransferase (PETHCT), EC 2.7.7.14
   CTP + O-phosphonatoethanaminium(1-) + proton -> CDP-ethanolamine(1-) + Diphosphate  (cytosol)
   Genes: K5W_RS0108070

128. Alkyl Acylglycerol Phosphoethanolamine Transferase (AGLPET)
   1-alkyl 2-acylglycerol + CDP-ethanolamine(1-) + proton -> 1-alkyl 2-acylglycerol 3-phosphoethanolamine + CMP + Water  (cytosol)
   Genes: K5W_RS0101995 or WP_002262090.1